Cardiolipin Biosynthesis CL(i-12:0/17:0/a-17:0/i-19:0) (SMP0224740)

Organism: Homo sapiens
Category: Metabolite Pathway / Metabolic

Summary
Cardiolipin (CL) is an important component of the inner mitochondrial membrane where it constitutes about 20% of the total lipid composition. It is essential for the optimal function of numerous enzymes that are involved in mitochondrial energy metabolism (Wikipedia). Cardiolipin biosynthesis occurs mainly in the mitochondria, but there also exists an alternative synthesis route for CDP-diacylglycerol that takes place in the endoplasmic reticulum. This second route may supplement this pathway. All membrane-localized enzymes are coloured dark green in the image. First, dihydroxyacetone phosphate (or glycerone phosphate) from glycolysis is used by the cytosolic enzyme glycerol-3-phosphate dehydrogenase [NAD(+)] to synthesize sn-glycerol 3-phosphate. Second, the mitochondrial outer membrane enzyme glycerol-3-phosphate acyltransferase esterifies an acyl-group to the sn-1 position of sn-glycerol 3-phosphate to form 1-acyl-sn-glycerol 3-phosphate (lysophosphatidic acid or LPA). Third, the enzyme 1-acyl-sn-glycerol-3-phosphate acyltransferase converts LPA into phosphatidic acid (PA or 1,2-diacyl-sn-glycerol 3-phosphate) by esterifying an acyl-group to the sn-2 position of the glycerol backbone. PA is then transferred to the inner mitochondrial membrane to continue cardiolipin synthesis. Fourth, magnesium-dependent phosphatidate cytidylyltransferase catalyzes the conversion of PA into CDP-diacylglycerol. Fifth, CDP-diacylglycerol--glycerol-3-phosphate 3-phosphatidyltransferase synthesizes phosphatidylglycerophosphate (PGP). Sixth, phosphatidylglycerophosphatase and protein-tyrosine phosphatase dephosphorylates PGP to form phosphatidylglycerol (PG). Last, cardiolipin synthase catalyzes the synthesis of cardiolipin by transferring a phosphatidyl group from a second CDP-diacylglycerol to PG. It requires a divalent metal cation cofactor.

Proteins
Glycerol-3-phosphate dehydrogenase [NAD(+)], cytoplasmic (GPD1, P21695); 1-Acyl-sn-glycerol-3-phosphate acyltransferase epsilon (AGPAT5, Q9NUQ2); Phosphatidate cytidylyltransferase 2 (CDS2, O95674); CDP-diacylglycerol--glycerol-3-phosphate 3-phosphatidyltransferase, mitochondrial (PGS1, Q32NB8); Phosphatidylglycerophosphatase and protein-tyrosine phosphatase 1 (PTPMT1, Q8WUK0); Cardiolipin synthase (CRLS1, Q9UJA2); Glycerol-3-phosphate acyltransferase

Genes in the diagram
GPAM

Metabolites
CDP-DG(a-17:0/i-19:0); Coenzyme A; Cytidine monophosphate; Cytidine triphosphate; Dihydroxyacetone phosphate; Glycerol 3-phosphate; Heptadecanoyl-CoA; Hydrogen Ion; Isododecanoyl-CoA; LysoPA(i-12:0/0:0); NAD; NADH; PG(16:0/16:0); Phosphate; Pyrophosphate; Water

Reactions among these elements
1. Dihydroxyacetone phosphate + NADH => Glycerol 3-phosphate + NAD; catalysed by Glycerol-3-phosphate dehydrogenase [NAD(+)], cytoplasmic (GPD1)
2. Isododecanoyl-CoA + Glycerol 3-phosphate => Coenzyme A + LysoPA(i-12:0/0:0); catalysed by Glycerol-3-phosphate acyltransferase (GPAM)

References
PMID 16678169, PMID 21173190, PMID 22409430, PMID 16460752, PMID 24549054, PMID 7772607, PMID 14702039, PMID 17974005